Porphyrin and chlorophyll metabolism in Lactobacillus helveticus
Subsystem of Lactobacillus helveticus strain M92 (Tjmoutinho/Lactobacillus), a genome-scale metabolic model of Lactobacillus helveticus. It holds 24 reactions and 1 gene.
The model file names no subsystems; reactions are grouped by the subsystem or pathway that their identifiers have in BiGG, VMH, KEGG or MetaCyc, so a group may be only a fragment of its pathway.

1. L-Glutamate:tRNA(Glu) ligase (AMP-forming) (rxn06937_c), EC 6.1.1.17, 6.1.1.24
   ATP + L-Glutamate + tRNA-Glu => PPi + AMP + H+ + L-Glutamyl-tRNA-Glu  (cytosol)
   Genes: 1587_._159_._peg_._2245

2. precorrin-6A reductase (rxn04050_c), EC 1.3.1.54
   NADP + Cobalt-precorrin 6B => NADPH + H+ + Cobalt-precorrin 6  (cytosol)

3. Nicotinate-nucleotide:dimethylbenzimidazole phospho-D-ribosyltransferase (rxn02897_c), EC 2.4.2.21
   Nicotinate ribonucleotide + Dimethylbenzimidazole => H+ + Niacin + alpha-Ribazole 5'-phosphate  (cytosol)

4. alpha-ribazole 5-phosphate phosphatase (rxn03150_c), EC 3.1.3.73
   H2O + alpha-Ribazole 5'-phosphate => Phosphate + alpha-Ribazole  (cytosol)

5. Adenosylcobalamin 5'-phosphate synthase (rxn03538_c), EC 2.7.8.26
   alpha-Ribazole + Adenosylcobinamide-GDP => H+ + GMP + Calomide  (cytosol)

6. ATP:cobinamide Cobeta-adenosyltransferase (rxn05029_c), EC 2.5.1.17
   ATP + H+ + Cobinamide => Triphosphate + Adenosyl cobinamide  (cytosol)

7. ATP:cob(I)yrinic acid-a,c-diamide Cobeta-adenosyltransferase (rxn03535_c), EC 2.5.1.17
   Triphosphate + Adenosyl cobyrinate diamide => ATP + H+ + Cob(I)yrinate diamide  (cytosol)

8. Adenosyl cobinamide kinase (rxn03536_c), EC 2.7.1.156
   ATP + Adenosyl cobinamide => ADP + H+ + Adenosyl cobinamide phosphate  (cytosol)

9. Adenosyl cobinamide phosphate guanyltransferase (rxn03537_c), EC 2.7.7.62
   GTP + Adenosyl cobinamide phosphate => PPi + H+ + Adenosylcobinamide-GDP  (cytosol)

10. adenosylcobyric acid:(R)-1-aminopropan-2-ol ligase (ADP-forming) (rxn05054_c), EC 6.3.1.10
   ADP + Phosphate + H+ + Adenosyl cobinamide => ATP + 1-Aminopropan-2-ol + Adenosylcobyric acid  (cytosol)

11. adenosylcobyric acid synthase (glutamine-hydrolysing) (rxn03540_c), EC 6.3.5.10
   4 ADP + 4 Phosphate + 4 L-Glutamate + 4 H+ + Adenosylcobyric acid => 4 H2O + 4 ATP + 4 L-Glutamine + Adenosyl cobyrinate diamide  (cytosol)

12. cobyrinate:L-glutamine amido-ligase (ADP-forming) (rxn06979_c), EC 6.3.5.11
   2 ADP + 2 Phosphate + 2 L-Glutamate + 2 H+ + Cob(II)yrinate diamide => 2 H2O + 2 ATP + 2 L-Glutamine + Cobyrinate  (cytosol)

13. precorrin-8X methylmutase (rxn04052_c), EC 5.4.1.2, 5.4.99.60
   Cobyrinate => 2 H+ + Cobalt-precorrin 8  (cytosol)

14. Fe(II):oxygen oxidoreductase (rxn00056_c), EC 1.16.3.1
   2 H2O + 4 fe3 => O2 + 4 H+ + 4 Fe2+  (cytosol)

15. S-Adenosyl-L-methionine:uroporphyrin-III C-methyltransferase (rxn02056_c), EC 4.99.1.4
   Sirohydrochlorin + Fe2+ => 2 H+ + Siroheme  (cytosol)

16. sirohydrochlorin cobalt-lyase (rxn04045_c), EC 4.99.1.3
   2 H+ + Cobalt-precorrin 2 => Co2+ + Sirohydrochlorin  (cytosol)

17. protoheme ferro-lyase (protoporphyrin-forming) (rxn00224_c), EC 4.99.1.1
   Heme + 2 H+ => Protoporphyrin + Fe2+  (cytosol)

18. Protoporphyrinogen-IX:oxygen oxidoreductase (rxn02304_c), EC 1.3.3.4
   6 H2O + 2 Protoporphyrin => 3 O2 + 2 ProtoporphyrinogenIX  (cytosol)

19. Coproporphyrinogen:oxygen oxidoreductase(decarboxylating) (rxn02303_c), EC 1.3.3.3
   2 H2O + 2 CO2 + ProtoporphyrinogenIX => O2 + 2 H+ + CoproporphyrinogenIII  (cytosol)

20. Uroporphyrinogen-III carboxy-lyase (rxn02288_c), EC 4.1.1.37
   4 CO2 + CoproporphyrinogenIII => 4 H+ + UroporphyrinogenIII  (cytosol)

21. S-Adenosyl-L-methionine:uroporphyrin-III C-methyltransferase (rxn02287_c), EC 2.1.1.107
   2 S-Adenosyl-L-methionine + UroporphyrinogenIII => 2 S-Adenosyl-homocysteine + H+ + Precorrin 2  (cytosol)

22. precorrin-3B C17-methyltransferase (rxn04047_c), EC 2.1.1.131
   S-Adenosyl-homocysteine + Cobalt-precorrin 4 => S-Adenosyl-L-methionine + Cobalt-precorrin 3  (cytosol)

23. cobalt-precorrin-4 methyltransferase (rxn04048_c), EC 2.1.1.133
   S-Adenosyl-homocysteine + H+ + Cobalt-precorrin 5 => S-Adenosyl-L-methionine + Cobalt-precorrin 4  (cytosol)

24. S-Adenosyl-L-methionine:uroporphyrin-III C-methyltransferase (rxn02774_c), EC 1.3.1.76
   NAD + Precorrin 2 => NADH + 2 H+ + Sirohydrochlorin  (cytosol)